One subsystem of MEint4252 (celawson87/reverseEcology), a genome-scale metabolic model of an organism or community that the file does not name: 6 reactions and 7 genes.
The model file names no subsystems; reactions are grouped by the subsystem or pathway that their identifiers have in BiGG, VMH, KEGG or MetaCyc, so a group may be only a fragment of its pathway.

1. O-Phospho-4-hydroxy-L-threonine phospho-lyase (adding water), EC 4.2.3.1
   4-(Phosphonooxy)-threonine + H2O → 4-Hydroxy-L-threonine + H+ + Phosphate  (cytosol)
   Genes: MEint4252_CDS_1176

2. Pyridoxamine-5'-phosphate:oxygen oxidoreductase (deaminating), EC 1.4.3.5
   H2O + Pyridoxamine phosphate + O2 → NH3 + H2O2 + Pyridoxal phosphate  (cytosol)
   Genes: MEint4252_CDS_1169 or MEint4252_CDS_1821

3. rxn05144
   D-Ribulose5-phosphate + Glyceraldehyde3-phosphate + L-Glutamine → 3 H2O + Phosphate + L-Glutamate + 2 H+ + Pyridoxal phosphate  (cytosol)
   Genes: MEint4252_CDS_1142 or MEint4252_CDS_1141

4. O-Phospho-4-hydroxy-L-threonine:2-oxoglutarate aminotransferase, EC 2.6.1.52
   4-(Phosphonooxy)-threonine + 2-Oxoglutarate ⇌ 2-Oxo-3-hydroxy-4-phosphobutanoate + L-Glutamate  (cytosol)
   Genes: MEint4252_CDS_1170

5. D-erythrose 4-phosphate:NAD+ oxidoreductase, EC 1.2.1.72
   H2O + D-Erythrose4-phosphate + NAD → NADH + 2 H+ + 4-Phosphoerythronate  (cytosol)
   Genes: MEint4252_CDS_1193

6. Pyridoxine 5-phosphate:oxygen oxidoreductase (deaminating), EC 1.4.3.5
   O2 + Pyridoxine phosphate → Pyridoxal phosphate + H2O2  (cytosol)
   Genes: MEint4252_CDS_1169 or MEint4252_CDS_1821

Genes: MEint4252_CDS_1176, MEint4252_CDS_1169, MEint4252_CDS_1821, MEint4252_CDS_1142, MEint4252_CDS_1141, MEint4252_CDS_1193, MEint4252_CDS_1170

Subsystem: Vitamin B6 metabolism